Histidine metabolism in Zea mays
Subsystem of Evidenced-Zma-Model_SEED_model (cropsinsilico/tissue-specific-FBA-models), a genome-scale metabolic model of Zea mays. It holds 20 reactions and 21 genes.
The model file names no subsystems; reactions are grouped by the subsystem or pathway that their identifiers have in BiGG, VMH, KEGG or MetaCyc, so a group may be only a fragment of its pathway.

- ATP + PRPP → Phosphoribosyl-ATP + PPi + H+ in the cytosol_0. 1-5-phospho-D-ribosyl-ATP diphosphate phospho-alpha-D-ribosyl-transferase (EC 2.4.2.17), encoded by GRMZM2G068862_T01.CDS.
- Phosphoribosyl-ATP + H2O → PPi + Phosphoribosyl-AMP + 2 H+ in the cytosol_0. Phosphoribosyl-ATP pyrophosphohydrolase (EC 3.6.1.31), encoded by GRMZM2G082214_T01.CDS.
- Phosphoribosyl-AMP + H2O ⇌ phosphoribosylformiminoaicar-phosphate in the cytosol_0. 1-(5-phospho-D-ribosyl)-AMP 1,6-hydrolase (EC 3.5.4.19), encoded by GRMZM2G082214_T01.CDS.
- phosphoribosylformiminoaicar-phosphate + H+ ⇌ phosphoribulosylformimino-AICAR-phosphate in the cytosol_0. N-5-Phospho-D-ribosylformimino-5-amino-1- 5-phospho-D-ribosyl-4-imidazolecarboxamide ketol-isomerase (EC 5.3.1.16), encoded by GRMZM2G022252_T05.CDS or GRMZM2G022252_T02.CDS or GRMZM2G036543_T01.CDS or GRMZM2G022252_T03.CDS or GRMZM2G022252_T01.CDS or GRMZM2G036543_T05.CDS or GRMZM2G036543_T03.CDS or GRMZM2G036543_T02.CDS or GRMZM2G022252_T04.CDS or GRMZM2G036543_T04.CDS.
- L-Glutamine + phosphoribulosylformimino-AICAR-phosphate → AICAR + D-erythro-imidazol-glycerol-phosphate + L-Glutamate + 2 H+ in the cytosol_0. Imidazole-glycerol-3-phosphate synthase (EC 2.4.2.-), encoded by unknown gene.
- L-histidinol-phosphate + 2-Oxoglutarate ⇌ imidazole acetol-phosphate + L-Glutamate in the cytosol_0. 5-Amino-2-oxopentanoate:2-oxoglutarate aminotransferase (EC 2.6.1.9), encoded by GRMZM2G170595_T01.CDS.
- D-erythro-imidazol-glycerol-phosphate → imidazole acetol-phosphate + H2O in the cytosol_0. D-erythro-1-(Imidazol-4-yl)glycerol 3-phosphate hydro-lyase (EC 4.2.1.19), encoded by GRMZM2G094255_T04.CDS or GRMZM2G094255_T02.CDS or GRMZM2G094255_T03.CDS or GRMZM2G094255_T01.CDS.
- ATP + PRPP → Phosphoribosyl-ATP + PPi + H+ in the plastid_0. phosphoribosyladenosine triphosphate pyrophosphate phosphoribosyltransferase d0 (EC 2.4.2.17), encoded by GRMZM2G068862_T01.CDS.
- Phosphoribosyl-ATP + H2O → PPi + Phosphoribosyl-AMP + 2 H+ in the plastid_0. phosphoribosyl-ATP pyrophosphatase d0 (EC 3.6.1.31), encoded by GRMZM2G082214_T01.CDS.
- Phosphoribosyl-AMP + H2O ⇌ phosphoribosylformiminoaicar-phosphate in the plastid_0. phosphoribosyladenosine monophosphate cyclohydrolase d0 (EC 3.5.4.19), encoded by GRMZM2G082214_T01.CDS.
- phosphoribosylformiminoaicar-phosphate + H+ → phosphoribulosylformimino-AICAR-phosphate in the plastid_0. 1-5-phosphoribosyl-5-5-phosphoribosylaminomethylideneaminoimidazole-4-carboxamide ketol-isomerase d0 (EC 5.3.1.16), encoded by unknown gene.
- L-Glutamine + phosphoribulosylformimino-AICAR-phosphate → 2 H+ + D-erythro-imidazol-glycerol-phosphate + AICAR + L-Glutamate in the plastid_0. GLUTAMIDOTRANS-RXN (EC 2.4.2.-), encoded by unknown gene.
- L-histidinol-phosphate + 2-Oxoglutarate ⇌ imidazole acetol-phosphate + L-Glutamate in the plastid_0. 5-Amino-2-oxopentanoate:2-oxoglutarate aminotransferase (EC 2.6.1.9), encoded by GRMZM2G170595_T01.CDS.
- D-erythro-imidazol-glycerol-phosphate → H2O + imidazole acetol-phosphate in the plastid_0. D-erythro-1-(Imidazol-4-yl)glycerol 3-phosphate hydro-lyase (EC 4.2.1.19), encoded by unknown gene.
- L-histidinol-phosphate + H2O ⇌ L-Histidinol + Phosphate in the cytosol_0. L-Histidinol-phosphate phosphohydrolase (EC 3.1.3.15), encoded by GRMZM2G029731_T01.CDS or GRMZM2G029731_T02.CDS.
- L-Histidinol + NAD ⇌ NADH + H+ + L-Histidinal in the cytosol_0. L-Histidinol:NAD+ oxidoreductase (EC 1.1.1.23), encoded by GRMZM2G058584_T01.CDS or GRMZM2G058584_T02.CDS.
- L-Histidinal + H2O + NAD ⇌ NADH + 2 H+ + L-Histidine in the cytosol_0. L-Histidinal:NAD+ oxidoreductase (EC 1.1.1.23), encoded by GRMZM2G058584_T01.CDS or GRMZM2G058584_T02.CDS.
- L-histidinol-phosphate + H2O ⇌ L-Histidinol + Phosphate in the plastid_0. L-histidinol phosphate phosphatase d0 (EC 3.1.3.15), encoded by GRMZM2G029731_T01.CDS or GRMZM2G029731_T02.CDS.
- L-Histidinol + NAD ⇌ NADH + H+ + L-Histidinal in the plastid_0. Histidinol dehydrogenase (EC 1.1.1.23), encoded by GRMZM2G058584_T01.CDS or GRMZM2G058584_T02.CDS.
- L-Histidinal + H2O + NAD ⇌ NADH + 2 H+ + L-Histidine in the plastid_0. Histidinal dehydrogenase (EC 1.1.1.23), encoded by GRMZM2G058584_T01.CDS or GRMZM2G058584_T02.CDS.